Pentose phosphate pathway in an organism or community that the file does not name
Subsystem of outputC (diCenzo-GC/Tn-Core), a genome-scale metabolic model of an organism or community that the file does not name. It holds 9 reactions and 9 genes.
The model file names no subsystems; reactions are grouped by the subsystem or pathway that their identifiers have in BiGG, VMH, KEGG or MetaCyc, so a group may be only a fragment of its pathway.

reaction | equation | compartment | EC | gene rule | PMID
rxn01975_c0: beta-D-Glucose-6-phosphate:NADP+ 1-oxoreductase | NADP + beta-D-Glucose 6-phosphate <-> H+ + NADPH + 6-phospho-D-glucono-1-5-lactone | cytosol | 1.1.1.49 | smc03070 | -
rxn01476_c0: 6-Phospho-D-glucono-1,5-lactone lactonohydrolase | H2O + 6-phospho-D-glucono-1-5-lactone -> H+ + 6-Phospho-D-gluconate | cytosol | 3.1.1.31 | smc03069 | -
rxn01477_c0: 6-Phospho-D-gluconate hydro-lyase | 6-Phospho-D-gluconate -> H2O + 2-Keto-3-deoxy-6-phosphogluconate | cytosol | 4.2.1.12 | smc03068 | -
rxn03884_c0: 2-dehydro-3-deoxy-D-gluconate-6-phosphate | 2-Keto-3-deoxy-6-phosphogluconate <-> Glyceraldehyde3-phosphate + Pyruvate | cytosol | 4.1.2.-, 4.1.2.14 | smc03153 | -
rxn01200_c0: Sedoheptulose-7-phosphate:D-glyceraldehyde-3-phosphate | Glyceraldehyde3-phosphate + Sedoheptulose7-phosphate <-> D-Xylulose5-phosphate + ribose-5-phosphate | cytosol | 2.2.1.1 | smc03978 | -
rxn00772_c0: ATP:D-ribose 5-phosphotransferase | ATP + D-Ribose <-> ADP + ribose-5-phosphate | cytosol | 2.7.1.15 | smc01103 | -
rxn00770_c0: ATP:D-ribose-5-phosphate pyrophosphotransferase | ATP + ribose-5-phosphate <-> AMP + PRPP | cytosol | 2.7.6.1 | smc02686 | -
rxn00777_c0: D-Ribose-5-phosphate ketol-isomerase | ribose-5-phosphate <-> D-Ribulose5-phosphate | cytosol | 5.3.1.6 | smc00152 | -
rxn01116_c0: D-Ribulose-5-phosphate 3-epimerase | D-Ribulose5-phosphate <-> D-Xylulose5-phosphate | cytosol | 5.1.3.1 | smc00511 | -

Genes: smc03978, smc00511, smc03070, smc03068, smc01103, smc03153, smc02686, smc00152, smc03069